One subsystem of AGORA 1.03 Fusobacterium nucleatum subsp. nucleatum ATCC 25586, a genome-scale metabolic model of Fusobacterium nucleatum subsp. nucleatum ATCC 25586: 4 reactions and 4 genes.

- L-alanine + proton + Pimeloyl-CoA <=> 8-Amino-7-oxononanoate + carbon dioxide + Coenzyme A in the cytosol. 8-amino-7-oxononanoate synthase (EC 2.3.1.47), encoded by g.191.peg.705.
- 8-Amino-7-oxononanoate + S-Adenosyl-L-methionine <=> S-Adenosyl-4-methylthio-2-oxobutanoate + 7,8-Diaminononanoate in the cytosol. adenosylmethionine-8-amino-7-oxononanoate transaminase (EC 2.6.1.62), encoded by g.191.peg.658.
- ATP + carbon dioxide + 7,8-Diaminononanoate => ADP + Dethiobiotin + 3 proton + hydrogenphosphate in the cytosol. dethiobiotin synthase (EC 6.3.3.3), encoded by g.191.peg.953.
- S-Adenosyl-L-methionine + Dethiobiotin + Sulfur => Biotin + 5-Deoxyadenosine + proton + L-methionine in the cytosol. Biotin synthase (EC 2.8.1.6), encoded by g.191.peg.39.

Genes: g.191.peg.658, g.191.peg.705, g.191.peg.39, g.191.peg.953

Subsystem: Biotin metabolism